LF82 (PaulineGHG/aucomana): pyruvate fermentation to acetone
Organism: an organism or community that the file does not name
3 reactions and 6 genes.

1. pyruvate oxidoreductase
   pyruvate + CoA + 2 an oxidized ferredoxin [iron-sulfur] cluster <=> acetyl-CoA + CO2 + 2 a reduced ferredoxin [iron-sulfur] cluster + H+  (cytosol)
   Genes: LF82_2692

2. Acetoacetyl-CoA:acetate CoA-transferase
   acetyl-CoA + acetoacetate <=> acetate + acetoacetyl-CoA  (cytosol)
   Genes: LF82_708

3. acetyl-CoA acetyltransferase
   2 acetyl-CoA <=> CoA + acetoacetyl-CoA  (cytosol)
   Genes: (LF82_0613) or (LF82_3647) or (LF82_0618) or (LF82_0186)